# Pentose phosphate pathway - Pseudomonas sp. HS6
KEGG pathway pshs00030
Organism: Pseudomonas sp. HS6 (Prokaryotes > Bacteria > other Gammaproteobacteria > Pseudomonas)
Derived from the reference map by orthology, which does not show that the pathway is active here.
Class: Metabolism > Carbohydrate metabolism

[Pentose phosphate pathway (Pentose phosphate cycle) (module M00004, complete in this genome)]
1. beta-D-Glucose 6-phosphate => D-Glucono-1,5-lactone 6-phosphate. beta-D-Glucose 6-phosphate + NADP+ <=> D-Glucono-1,5-lactone 6-phosphate + NADPH + H+ (R02736, EC 1.1.1.363, 1.1.1.49). Catalysed by glucose-6-phosphate 1-dehydrogenase: JJN09_06315, zwf (JJN09_14400). Alternatively: beta-D-Glucose 6-phosphate + NAD+ <=> D-Glucono-1,5-lactone 6-phosphate + NADH + H+ (R10907, EC 1.1.1.363). Catalysed by glucose-6-phosphate 1-dehydrogenase: JJN09_06315, zwf.
2. D-Glucono-1,5-lactone 6-phosphate => 6-Phospho-D-gluconate. D-Glucono-1,5-lactone 6-phosphate + H2O <=> 6-Phospho-D-gluconate (R02035, EC 3.1.1.31). Catalysed by 6-phosphogluconolactonase: pgl (JJN09_14405); 6-phosphogluconolactonase: JJN09_26665.
3. 6-Phospho-D-gluconate => D-Ribulose 5-phosphate. 6-Phospho-D-gluconate + NADP+ <=> D-Ribulose 5-phosphate + CO2 + NADPH + H+ (R01528, EC 1.1.1.44). Catalysed by 6-phosphogluconate dehydrogenase: gnd (JJN09_06320). Alternatively: 6-Phospho-D-gluconate + NAD+ <=> D-Ribulose 5-phosphate + CO2 + NADH + H+ (R10221, EC 1.1.1.343). Catalysed by 6-phosphogluconate dehydrogenase: gnd.
4. D-Ribulose 5-phosphate <=> D-Xylulose 5-phosphate (R01529, EC 5.1.3.1). Catalysed by ribulose-phosphate 3-epimerase: rpe (JJN09_20205).
5. From the product of step 3: D-Ribulose 5-phosphate <=> D-Ribose 5-phosphate. D-Ribose 5-phosphate <=> D-Ribulose 5-phosphate (R01056, EC 5.3.1.6). Catalysed by ribose 5-phosphate isomerase A: rpiA (JJN09_21505).
6. D-Ribose 5-phosphate + D-Xylulose 5-phosphate <=> Sedoheptulose 7-phosphate + D-Glyceraldehyde 3-phosphate. Sedoheptulose 7-phosphate + D-Glyceraldehyde 3-phosphate <=> D-Ribose 5-phosphate + D-Xylulose 5-phosphate (R01641, EC 2.2.1.1). Catalysed by transketolase: tkt (JJN09_20940).
7. Sedoheptulose 7-phosphate + D-Glyceraldehyde 3-phosphate <=> D-Erythrose 4-phosphate + D-Fructose 6-phosphate (R08575, EC 2.2.1.2). Catalysed by transaldolase: tal (JJN09_10655).
8. D-Erythrose 4-phosphate + D-Xylulose 5-phosphate <=> D-Fructose 6-phosphate + D-Glyceraldehyde 3-phosphate. D-Fructose 6-phosphate + D-Glyceraldehyde 3-phosphate <=> D-Erythrose 4-phosphate + D-Xylulose 5-phosphate (R01067, EC 2.2.1.1). Catalysed by transketolase: tkt.
9. D-Fructose 6-phosphate <=> alpha-D-Glucose 6-phosphate. alpha-D-Glucose 6-phosphate <=> D-Fructose 6-phosphate (R13199, EC 5.3.1.9). Catalysed by glucose-6-phosphate isomerase: pgi (JJN09_21745).
10. alpha-D-Glucose 6-phosphate <=> beta-D-Glucose 6-phosphate (R02739, EC 5.3.1.9). Catalysed by glucose-6-phosphate isomerase: pgi.

[Entner-Doudoroff pathway, glucose-6P => glyceraldehyde-3P + pyruvate (module M00008, complete in this genome)]
1. beta-D-Glucose 6-phosphate => D-Glucono-1,5-lactone 6-phosphate. Reaction R02736 (JJN09_06315, zwf), as in step 1 of module M00004.
2. D-Glucono-1,5-lactone 6-phosphate => 6-Phospho-D-gluconate. Reaction R02035 (pgl, JJN09_26665), as in step 2 of module M00004.
3. 6-Phospho-D-gluconate => 2-Dehydro-3-deoxy-6-phospho-D-gluconate. 6-Phospho-D-gluconate <=> 2-Dehydro-3-deoxy-6-phospho-D-gluconate + H2O (R02036, EC 4.2.1.12). Catalysed by phosphogluconate dehydratase: JJN09_14340.
4. 2-Dehydro-3-deoxy-6-phospho-D-gluconate <=> D-Glyceraldehyde 3-phosphate + Pyruvate (R05605, EC 4.1.2.14). Catalysed by 2-dehydro-3-deoxyphosphogluconate aldolase / (4S)-4-hydroxy-2-oxoglutarate aldolase: JJN09_14410.

[Further reactions]
* D-Fructose 1,6-bisphosphate <=> D-Glyceraldehyde 3-phosphate. D-Fructose 1,6-bisphosphate <=> Glycerone phosphate + D-Glyceraldehyde 3-phosphate (R01068, EC 4.1.2.13). Catalysed by fructose-bisphosphate aldolase, class II: fba (JJN09_20915).
* D-Ribose 5-phosphate <=> 5-Phospho-alpha-D-ribose 1-diphosphate. ATP + D-Ribose 5-phosphate <=> AMP + 5-Phospho-alpha-D-ribose 1-diphosphate (R01049, EC 2.7.6.1). Catalysed by ribose-phosphate pyrophosphokinase: JJN09_27940.
* 2-Dehydro-3-deoxy-D-gluconate => 2-Dehydro-3-deoxy-6-phospho-D-gluconate. ATP + 2-Dehydro-3-deoxy-D-gluconate <=> ADP + 2-Dehydro-3-deoxy-6-phospho-D-gluconate (R01541, EC 2.7.1.45). Catalysed by 2-dehydro-3-deoxygluconokinase: JJN09_04360.
* 6-Phospho-D-gluconate => 6-Phospho-2-dehydro-D-gluconate. 6-Phospho-D-gluconate + NAD+ <=> 6-Phospho-2-dehydro-D-gluconate + NADH + H+ (R02032, EC 1.1.1.43). Catalysed by phosphogluconate 2-dehydrogenase: JJN09_04925.
* 6-Phospho-D-gluconate => 6-Phospho-2-dehydro-D-gluconate. 6-Phospho-D-gluconate + NADP+ <=> 6-Phospho-2-dehydro-D-gluconate + NADPH + H+ (R02034, EC 1.1.1.43). Catalysed by phosphogluconate 2-dehydrogenase: JJN09_04925.
* D-Glyceraldehyde 3-phosphate => 3-Phospho-D-glycerate. D-Glyceraldehyde 3-phosphate + NADP+ + H2O <=> 3-Phospho-D-glycerate + NADPH + H+ (R01058, EC 1.2.1.9). Catalysed by glyceraldehyde-3-phosphate dehydrogenase (NADP+): JJN09_06840.
* D-Fructose 1,6-bisphosphate => D-Fructose 6-phosphate. D-Fructose 1,6-bisphosphate + H2O <=> D-Fructose 6-phosphate + Orthophosphate (R00762, EC 3.1.3.11). Catalysed by fructose-1,6-bisphosphatase I: JJN09_25150.
* alpha-D-Glucose 6-phosphate <=> beta-D-Fructose 6-phosphate (R02740, EC 5.3.1.9). Catalysed by glucose-6-phosphate isomerase: pgi.
* D-Gluconic acid => 6-Phospho-D-gluconate. ATP + D-Gluconic acid <=> ADP + 6-Phospho-D-gluconate (R01737, EC 2.7.1.12). Catalysed by gluconokinase: JJN09_14530.
* D-Gluconic acid <=> 2-Keto-D-gluconic acid. D-Gluconic acid + NADP+ <=> 2-Keto-D-gluconic acid + NADPH + H+ (R01739, EC 1.1.1.215). Catalysed by glyoxylate/hydroxypyruvate/2-ketogluconate reductase: JJN09_02660.
* 2-Keto-D-gluconic acid => 6-Phospho-2-dehydro-D-gluconate. ATP + 2-Keto-D-gluconic acid <=> ADP + 6-Phospho-2-dehydro-D-gluconate (R02658, EC 2.7.1.13). Catalysed by dehydrogluconokinase: JJN09_04935.
* D-Gluconic acid => 2-Keto-D-gluconic acid. D-Gluconic acid + FAD <=> 2-Keto-D-gluconic acid + FADH2 (R01741, EC 1.1.99.3). Catalysed by gluconate 2-dehydrogenase alpha chain: JJN09_26360; gluconate 2-dehydrogenase gamma chain: JJN09_26365; gluconate 2-dehydrogenase (acceptor) , cytochrome c subunit: JJN09_04570, JJN09_26355.
* D-Glycerate => 2-Phospho-D-glycerate. D-Glycerate + ATP <=> 2-Phospho-D-glycerate + ADP (R08572, EC 2.7.1.165). Catalysed by glycerate 2-kinase: JJN09_24665.
* D-Ribose <=> D-Ribose 5-phosphate. ATP + D-Ribose <=> ADP + D-Ribose 5-phosphate (R01051, EC 2.7.1.15). Catalysed by ribokinase: rbsK (JJN09_23685).
* alpha-D-Ribose 1-phosphate <=> D-Ribose 5-phosphate (R01057, EC 5.4.2.2). Catalysed by phosphoglucomutase: JJN09_05910; phosphomannomutase / phosphoglucomutase: JJN09_19285.
* beta-D-Glucose <=> D-Glucono-1,5-lactone. beta-D-Glucose + NAD+ <=> D-Glucono-1,5-lactone + NADH + H+ (R01520, EC 1.1.1.47). Catalysed by glucose 1-dehydrogenase: JJN09_23230.
* beta-D-Glucose <=> D-Glucono-1,5-lactone. beta-D-Glucose + NADP+ <=> D-Glucono-1,5-lactone + NADPH + H+ (R01521, EC 1.1.1.47). Catalysed by glucose 1-dehydrogenase: JJN09_23230.
* 2-Amino-2-deoxy-D-gluconate => 2-Dehydro-3-deoxy-D-gluconate. 2-Amino-2-deoxy-D-gluconate <=> 2-Dehydro-3-deoxy-D-gluconate + Ammonia (R01544, EC 4.3.1.9). Catalysed by glucosaminate ammonia-lyase: trxB (JJN09_02905).
* Deoxyribose <=> 2-Deoxy-D-ribose 5-phosphate. 2-Deoxy-D-ribose 5-phosphate + ADP <=> Deoxyribose + ATP (R02750, EC 2.7.1.15). Catalysed by ribokinase: rbsK.
* D-Glucose => D-Glucono-1,5-lactone. D-Glucose + Ubiquinone <=> D-Glucono-1,5-lactone + Ubiquinol (R06620, EC 1.1.5.2). Catalysed by quinoprotein glucose dehydrogenase: JJN09_13260.
* D-Ribose 1,5-bisphosphate => 5-Phospho-alpha-D-ribose 1-diphosphate. D-Ribose 1,5-bisphosphate + ATP <=> 5-Phospho-alpha-D-ribose 1-diphosphate + ADP (R06836, EC 2.7.4.23). Catalysed by ribose 1,5-bisphosphokinase: phnN (JJN09_14915).

[Modules complete in this genome]
* Pentose phosphate pathway (Pentose phosphate cycle) (M00004)
* PRPP biosynthesis, ribose-5P => PRPP (M00005)
* Pentose phosphate pathway, oxidative phase, glucose-6P => ribulose-5P (M00006)
* Pentose phosphate pathway, non-oxidative phase, fructose-6P => ribose-5P (M00007)
* Entner-Doudoroff pathway, glucose-6P => glyceraldehyde-3P + pyruvate (M00008)
